1496.2126.PATRIC.KEGGprot.bhi (csbl/cdifficile_diet_interactions): Streptomycin biosynthesis
Organism: an organism or community that the file does not name
6 reactions and 16 genes.
The model file names no subsystems; reactions are grouped by the subsystem or pathway that their identifiers have in BiGG, VMH, KEGG or MetaCyc, so a group may be only a fragment of its pathway.
Identifiers like bce:BC0441 are KEGG genes, often of other species, which seem to stand in for this genome's matching genes.

reaction | equation | compartment | EC | gene rule | PMID
Hexokinase | ATP + D-Glucose <=> D-glucose-6-phosphate + ADP + H+ | cytosol | 2.7.1.1, 2.7.1.2 | bce:BC0441 or aqt:FN924_15425 or vil:CFK37_10350 or myl:C3E77_01360 or mfla:GO485_10425 or pnr:AT302_01195 or cdf:CD630_24590 or plw:D5F53_09795 or upv:EJN92_03410 | -
myo-Inositol:NAD+ 2-oxidoreductase | L-Inositol + NAD <=> 2-Inosose + NADH + H+ | cytosol | 1.1.1.18 | str:Sterm_4008 or phy:AJ81_08215 | -
Dttp:Alpha-D-Glucose-1-Phosphate Thymidylyltransferase | Glucose-1-phosphate + TTP <=> PPi + dTDPglucose | cytosol | 2.7.7.24 | cdc:CD196_0237 | -
Dtdp-Glucose 4,6-Dehydratase | dTDPglucose => dTDP-4-oxo-6-deoxy-D-glucose + H2O | cytosol | 4.2.1.46 | cdc:CD196_0239 or fus:HMPREF0409_01004 | -
dTDP-4-dehydro-6-deoxy-D-glucose 3,5-epimerase | dTDP-4-oxo-6-deoxy-D-glucose <=> dTDP-4-oxo-L-rhamnose | cytosol | 5.1.3.13 | cdc:CD196_0238 | -
Dtdp-4-Dehydrorhamnose Reductase | NADPH + H+ + dTDP-4-oxo-L-rhamnose <=> dTDP-rhamnose + NADP | cytosol | 1.1.1.133 | cdc:CD196_0236 | -